Histidine metabolism in Listeria monocytogenes serotype 1/2a str. 10-0813
Subsystem of 1196166.3 (emmamglass/PATHGENN), a genome-scale metabolic model of Listeria monocytogenes serotype 1/2a str. 10-0813. It holds 11 reactions and 13 genes.
The model file names no subsystems; reactions are grouped by the subsystem or pathway that their identifiers have in BiGG, VMH, KEGG or MetaCyc, so a group may be only a fragment of its pathway.
Identifiers like lmo:lmo0569 are KEGG genes, often of other species, which seem to stand in for this genome's matching genes.

reaction | equation | compartment | EC | gene rule | PMID
Phosphoribosyladenosine Triphosphate:Pyrophosphate Phosphoribosyltransferase | ATP + PRPP → Phosphoribosyl-ATP + PPi + H+ | cytosol | 2.4.2.17 | lmo:lmo0569 or lmo:lmo0568 | -
Phosphoribosyl-Atp Pyrophosphatase | H2O + Phosphoribosyl-ATP → PPi + 2 H+ + Phosphoribosyl-AMP | cytosol | 3.6.1.31 | lmo:lmo0561 | -
1-(5-phospho-D-ribosyl)-AMP 1,6-hydrolase | Phosphoribosyl-AMP + H2O ⇌ phosphoribosylformiminoaicar-phosphate | cytosol | 3.5.4.19 | lmt:LMRG_00244 | -
1-(5-Phosphoribosyl)-5-[(5-Phosphoribosylamino)Methylideneamino]Imidazole-4-Carboxamide Ketol-Isomerase | phosphoribosylformiminoaicar-phosphate ⇌ phosphoribulosylformimino-AICAR-phosphate | cytosol | 5.3.1.16 | lmt:LMRG_00246 or cbae:COR50_10460 | -
GLUTAMIDOTRANS-RXN | L-Glutamine + phosphoribulosylformimino-AICAR-phosphate → D-erythro-imidazol-glycerol-phosphate + L-Glutamate + H+ + AICAR | cytosol | 2.4.2.-, 4.1.3.-, 4.3.2.10 | lmo:lmo0563 or lmt:LMRG_00247 | -
5-Amino-2-oxopentanoate:2-oxoglutarate aminotransferase | imidazole acetol-phosphate + L-Glutamate ⇌ 2-Oxoglutarate + L-histidinol-phosphate | cytosol | 2.6.1.9 | lmt:LMRG_01072 | -
HISTIDPHOS-RXN | L-histidinol-phosphate + H2O → L-Histidinol + Phosphate | cytosol | 3.1.3.15 | lmt:LMRG_00252 | -
Histidinol dehydrogenase | NAD + L-Histidinol ⇌ NADH + H+ + L-Histidinal | cytosol | 1.1.1.23 | lmt:LMRG_00249 | -
Histidinal dehydrogenase | L-Histidinal + H2O + NAD ⇌ L-Histidine + NADH + 2 H+ | cytosol | 1.1.1.23 | lmt:LMRG_00249 | -
D-erythro-1-(Imidazol-4-yl)glycerol 3-phosphate hydro-lyase | D-erythro-imidazol-glycerol-phosphate → H2O + imidazole acetol-phosphate | cytosol | 4.2.1.19 | lmo:lmo0566 | -
4-imidazolone-5-propanoate amidohydrolase | 4-Imidazolone-5-propanoate + H2O → N-Formimino-L-glutamate | cytosol | 3.5.2.7 | eoc:CE10_0721 | -